One subsystem of NP_bin_60_pep (JianfengLiu1/Biohydrogen_GEMs_iMeta), a genome-scale metabolic model of an organism or community that the file does not name: 4 reactions and 5 genes.
The model file names no subsystems; reactions are grouped by the subsystem or pathway that their identifiers have in BiGG, VMH, KEGG or MetaCyc, so a group may be only a fragment of its pathway.

1. Fatty acid biosynthesis (n-C14:1)
   Dodecanoyl-ACP (n-C12:0ACP) + 2 H+ + Malonyl-[acyl-carrier protein] + NADPH => Acyl carrier protein + CO2 + H2O + NADP+ + Cis-tetradec-7-enoyl-[acyl-carrier protein] (n-C14:1)  (cytosol)
   Genes: (NP_bin_60_GM001336 and NP_bin_60_GM001764) or (NP_bin_60_GM001052 and NP_bin_60_GM001336 and NP_bin_60_GM001764)
   MetaNetX MNXR99417

2. B-ketoacyl synthetase (octadecanoate), EC 2.3.1.41
   Acetyl-CoA + 23 H+ + 8 Malonyl CoA + 16 NADPH => 8 CO2 + 9 CoA + 7 H2O + 16 NADP+ + Octadecanoate (n-C18:0)  (cytosol)
   Genes: (NP_bin_60_GM001052 and NP_bin_60_GM001336 and NP_bin_60_GM001490) or (NP_bin_60_GM000876 and NP_bin_60_GM001052 and NP_bin_60_GM001336 and NP_bin_60_GM001490)
   MetaNetX MNXR100911

3. B-ketoacyl synthetase (n-C18:1)
   Acetyl-CoA + 22 H+ + 8 Malonyl CoA + 15 NADPH => 8 CO2 + 9 CoA + 7 H2O + 15 NADP+ + Octadecenoate (n-C18:1)  (cytosol)
   Genes: (NP_bin_60_GM001052 and NP_bin_60_GM001336 and NP_bin_60_GM001490) or (NP_bin_60_GM000876 and NP_bin_60_GM001052 and NP_bin_60_GM001336 and NP_bin_60_GM001490)
   MetaNetX MNXR100915

4. B-ketoacyl synthetase (n-C16:1)
   Acetyl-CoA + 19 H+ + 7 Malonyl CoA + 13 NADPH => 7 CO2 + 8 CoA + 6 H2O + Hexadecenoate (n-C16:1) + 13 NADP+  (cytosol)
   Genes: (NP_bin_60_GM001052 and NP_bin_60_GM001336 and NP_bin_60_GM001490) or (NP_bin_60_GM000876 and NP_bin_60_GM001052 and NP_bin_60_GM001336 and NP_bin_60_GM001490)
   MetaNetX MNXR100923

Genes: NP_bin_60_GM001336, NP_bin_60_GM001764, NP_bin_60_GM001052, NP_bin_60_GM001490, NP_bin_60_GM000876

Subsystem: Fatty acid synthesis